iKS1317_legacy (sulheim/iKS1317): Murein Recycling
Organism: Streptomyces coelicolor A3(2)
8 reactions and 7 genes.
The model file names no subsystems; reactions are grouped by the subsystem or pathway that their identifiers have in BiGG, VMH, KEGG or MetaCyc, so a group may be only a fragment of its pathway.

1. D-alanine-D-alanine dipeptidase, EC 3.4.13.22
   H2O + D-Alanyl-D-alanine => 2 D-Alanine  (cytoplasm)
   Genes: SCO1396 or SCO2328 or SCO3596

2. tetrapeptide L,D-carboxypeptidase
   H2O + L-alanine-D-glutamate-meso-2,6-diaminoheptanedioate-D-alanine => D-Alanine + L-alanine-D-glutamate-meso-2,6-diaminoheptanedioate  (cytoplasm)
   Genes: SCO6489

3. L-alanyl-gamma-D-glutamyl-meso-diaminopimelate hydrolase
   L-alanine-D-glutamate-meso-2,6-diaminoheptanedioate + H2O => meso-2,6-Diaminoheptanedioate + L-alanine-D-glutamate  (cytoplasm)
   Genes: SCO1948

4. N-acetylglucosamine kinase, EC 2.7.1.59
   ATP + N-Acetyl-D-glucosamine => H+ + N-Acetyl-D-glucosamine 6-phosphate + ADP  (cytoplasm)
   Genes: SCO4285

5. N-Acetyl-D-glucosamine(anhydrous)N-Acetylmuramyl-tetrapeptide L,D-carboxypeptidase
   N-Acetyl-D-glucosamine(anhydrous)N-Acetylmuramyl-tetrapeptide + H2O => D-Alanine + N-Acetyl-D-glucosamine(anhydrous)N-Acetylmuramyl-tripeptide  (cytoplasm)
   Genes: SCO6489

6. anhydrous-N-Acetylmuramyl-tetrapeptide L,D-carboxypeptidase
   1,6-anhydrous-N-Acetylmuramyl-tetrapeptide + H2O => D-Alanine + 1,6-anhydrous-N-Acetylmuramyl-tripeptide  (cytoplasm)
   Genes: SCO6489

7. 1,6-anhydrous-N-Acetylmuramate kinase
   ATP + H2O + 1,6-anhydrous-N-Acetylmuramate => H+ + ADP + N-acetylmuramate 6-phosphate  (cytoplasm)
   Genes: SCO7595

8. UDP-N-acetylmuramoyl-L-alanyl-D-gamma-glutamyl-meso-2,6-diaminopimelate-D-alanine L,D-carboxypeptidase
   H2O + UDP-N-acetylmuramoyl-L-alanyl-D-gamma-glutamyl-meso-2,6-diaminopimelate-D-alanine => D-Alanine + UDP-N-acetylmuramoyl-L-alanyl-D-gamma-glutamyl-meso-2,6-diaminopimelate  (cytoplasm)
   Genes: SCO6489

Genes: SCO1396, SCO2328, SCO3596, SCO6489, SCO4285, SCO7595, SCO1948